One subsystem of Gut microbiome atlas model msp_0072, a genome-scale metabolic model of Roseburia inulinivorans (metagenomic species pangenome msp_0072): 8 reactions.
The model file names no subsystems; reactions are grouped by the subsystem or pathway that their identifiers have in BiGG, VMH, KEGG or MetaCyc, so a group may be only a fragment of its pathway.

reaction | equation | compartment | EC | gene rule | PMID
Taurocholate amidohydrolase | H2O + Taurocholate ⇌ Taurine + Cholate | cytosol | 3.5.1.24 | - | -
chenodeoxycholoyltaurine amidohydrolase | H2O + Taurochenodeoxycholate ⇌ Taurine + Chenodiol | cytosol | 3.5.1.24, 3.5.1.74 | - | -
Glycochenodeoxycholate amidohydrolase | H2O + Glycochenodeoxycholate ⇌ Glycine + Chenodiol | cytosol | 3.5.1.24 | - | -
Glycocholate amidohydrolase | H2O + Glycocholate ⇌ Glycine + Cholate | cytosol | 3.5.1.24 | - | -
3alpha,7alpha-Dihydroxy-5beta-cholestane:NAD+ oxidoreductase | NADH + H+ + 7alpha-Hydroxy-5beta-cholestan-3-one → NAD + 5beta-Cholestane-3alpha,7alpha-diol | cytosol | 1.1.1.50, 1.1.1.53 | - | -
3alpha,7alpha-Dihydroxy-5beta-cholestane:NADP+ oxidoreductase | NADPH + H+ + 7alpha-Hydroxy-5beta-cholestan-3-one → NADP + 5beta-Cholestane-3alpha,7alpha-diol | cytosol | 1.1.1.50, 1.1.1.53 | - | -
3alpha,7alpha,12alpha-Trihydroxy-5beta-cholestane:NAD+ | NADH + H+ + 7alpha,12alpha-Dihydroxy-5beta-cholestan-3-one → NAD + 3alpha,7alpha,12alpha-Trihydroxycoprostane | cytosol | 1.1.1.50, 1.1.1.53 | - | -
3alpha,7alpha,12alpha-Trihydroxy-5beta-cholestane:NADP+ | NADPH + H+ + 7alpha,12alpha-Dihydroxy-5beta-cholestan-3-one → NADP + 3alpha,7alpha,12alpha-Trihydroxycoprostane | cytosol | 1.1.1.50, 1.1.1.53 | - | -

Subsystem: Primary bile acid biosynthesis